Fatty acid degradation in Methanolobus psychrophilus R15
Subsystem of Path2Models BMID000000142294, a genome-scale metabolic model of Methanolobus psychrophilus R15. It holds 2 reactions and 1 gene.
The model assigns no subsystems; reactions are grouped by the KEGG pathway of their KEGG reaction, so a group may be only a fragment of its pathway. Arrows are two-way because the pipeline did not curate directions.

1. butanoyl-CoA:acetyl-CoA C-butanoyltransferase (MNXR343_i), EC 2.3.1.155, 2.3.1.16, 2.3.1.9
   CoA + 3-oxohexanoyl-CoA <=> acetyl-CoA(4-) + butanoyl-CoA  (intracellular)
   Genes: Mpsy_1639
   KEGG R01177

2. Acetyl-CoA:acetyl-CoA C-acetyltransferase (MNXR341_i), EC 2.3.1.16, 2.3.1.9
   CoA + acetoacetyl-CoA(4-) <=> 2 acetyl-CoA(4-)  (intracellular)
   Genes: Mpsy_1639
   KEGG R00238